D2R18 (sirno/niche_expansion_data): Central Metabolism
Organism: an organism or community that the file does not name
5 reactions and 9 genes.
The model file names no subsystems; reactions are grouped by the subsystem or pathway that their identifiers have in BiGG, VMH, KEGG or MetaCyc, so a group may be only a fragment of its pathway.

reaction | equation | compartment | EC | gene rule | PMID
G3PD: Glycerol-3-phosphate dehydrogenase (FAD) | FAD + Glycerol 3-phosphate => Dihydroxyacetone phosphate + FADH2 | cytosol | 1.1.99.5 | SEED_fig_6666666_289147_peg_121 | -
GHBDHy: Gamma-hydroxybutyrate dehydrogenase (NADPH) | H+ + NADPH + Succinic semialdehyde <=> Gamma-hydroxybutyrate + NADP+ | cytosol | 1.1.1.-, 1.1.1. | SEED_fig_6666666_289147_peg_1595 | -
INS2D: Inositol 2-dehydrogenase | Myo-Inositol + NAD+ => H+ + NADH + 2-Inosose | cytosol | 1.1.1.18 | SEED_fig_6666666_289147_peg_140 or SEED_fig_6666666_289147_peg_2836 or SEED_fig_6666666_289147_peg_999 | -
OCOAT1: 3-oxoacid CoA-transferase (Succinyl-CoA: acetoacetate) | Acetoacetate + Succinyl-CoA => Acetoacetyl-CoA + Succinate | cytosol | 2.8.3.5 | SEED_fig_6666666_289147_peg_1584 or SEED_fig_6666666_289147_peg_39 or SEED_fig_6666666_289147_peg_41 or (SEED_fig_6666666_289147_peg_39 and SEED_fig_6666666_289147_peg_41) | -
PPDK: Pyruvate,phosphate dikinase. | ATP + Phosphate + Pyruvate => AMP + H+ + Phosphoenolpyruvate + Diphosphate | cytosol | 2.7.9.1 | SEED_fig_6666666_289147_peg_1968 | -

Genes: SEED_fig_6666666_289147_peg_121, SEED_fig_6666666_289147_peg_1595, SEED_fig_6666666_289147_peg_140, SEED_fig_6666666_289147_peg_2836, SEED_fig_6666666_289147_peg_999, SEED_fig_6666666_289147_peg_1584, SEED_fig_6666666_289147_peg_39, SEED_fig_6666666_289147_peg_41, SEED_fig_6666666_289147_peg_1968